EMBL GEMs Turicibacter sanguinis 2789STDY5834851: Butanoate metabolism
Organism: Turicibacter sanguinis 2789STDY5834851
3 reactions and 1 gene.
The model file names no subsystems; reactions are grouped by the subsystem or pathway that their identifiers have in BiGG, VMH, KEGG or MetaCyc, so a group may be only a fragment of its pathway.

1. Butyrate kinase, EC 2.7.2.7
   ATP + Butyrate (n-C4:0) -> ADP + Butanoyl phosphate  (cytosol)

2. Phosphate butyryltransferase, EC 2.3.1.19
   Butanoyl-CoA + Phosphate <-> CoA + Butanoyl phosphate  (cytosol)
   Genes: WP_055242926.1

3. HCO3 equilibration reaction, EC 4.2.1.1
   CO2 + H2O <-> H+ + Bicarbonate  (cytosol)
   Genes: none (spontaneous)